1547597.7 (emmamglass/ProbioticsAndWomensHealth): Nicotinate and nicotinamide metabolism
Organism: Sanguibacteroides justesenii
12 reactions and 14 genes.
The model file names no subsystems; reactions are grouped by the subsystem or pathway that their identifiers have in BiGG, VMH, KEGG or MetaCyc, so a group may be only a fragment of its pathway.
Gene identifiers with a prefix, such as afd:Alfi_3278, appear to be sequence matches in KEGG and can belong to other species.

- Nicotinamide ribonucleotide + ATP <-> NAD + PPi in the cytosol. Atp:Nicotinamide-Nucleotide Adenylyltransferase, Nucleus (EC 2.7.7.1, 2.7.7.18), encoded by afd:Alfi_3278 or bex:A11Q_2530 or buy:D8S85_14135.
- H2O + Nicotinamide ribonucleotide <-> N-Ribosylnicotinamide + Phosphate in the cytosol. Nicotinamide ribonucleotide phosphohydrolase (EC 3.1.3.5), encoded by osp:Odosp_3380.
- Phosphate + N-Ribosylnicotinamide <-> Nicotinamide + H+ + Ribose 1-phosphate in the cytosol. N-Ribosylnicotinamide:orthophosphate ribosyltransferase (EC 2.4.2.1), encoded by buy:D8S85_17890.
- Nicotinate D-ribonucleoside + Phosphate <-> H+ + Niacin + Ribose 1-phosphate in the cytosol. Nicotinate D-ribonucleoside:orthophosphate ribosyltransferase (EC 2.4.2.1), encoded by buy:D8S85_17890.
- PPi + Nicotinate ribonucleotide <-> PRPP + Niacin in the cytosol. Nicotinate Phosphoribosyltransferase (EC 2.4.2.11), encoded by buy:D8S85_06575 or aaxa:NCTC10138_01451.
- ATP + NAD <-> NADP + ADP + H+ in the cytosol. Rxnbwi-19.X (EC 2.7.1.23), encoded by actn:L083_6440 or buy:D8S85_08135.
- H2O + Nicotinamide ribonucleotide <-> NH3 + Nicotinate ribonucleotide in the cytosol. Nicotinamide-D-ribonucleotide amidohydrolase (EC 3.5.1.42), encoded by buy:D8S85_06480.
- ATP + Nicotinate ribonucleotide -> Deamido-NAD + PPi in the cytosol. Atp:Nicotinamide-Nucleotide Adenylyltransferase, Nucleus (EC 2.7.7.1, 2.7.7.18), encoded by afd:Alfi_3278 or bex:A11Q_2530 or buy:D8S85_14135.
- H2O + ATP + L-Glutamine + Deamido-NAD -> NAD + PPi + AMP + L-Glutamate + 2 H+ in the cytosol. Nad(+) Synthase (Glutamine-Hydrolysing) (EC 6.3.5.1), encoded by buy:D8S85_08810.
- H2O + Nicotinate ribonucleotide -> Nicotinate D-ribonucleoside + Phosphate in the cytosol. Nicotinate D-ribonucleotide phosphohydrolase (EC 3.1.3.5), encoded by osp:Odosp_3380.
- O2 + L-Aspartate -> H2O2 + Iminoaspartate in the cytosol. L-Aspartate Oxidase (EC 1.4.3.16), encoded by buy:D8S85_04705.
- Iminoaspartate + Glycerone-phosphate -> Quinolinate + 2 H2O + Phosphate + H+ in the cytosol. Quinolinate Synthase (EC 2.5.1.72), encoded by buy:D8S85_04715 or saga:M5M_19155.